Nucleotide interconversion in Bifidobacterium angulatum DSM 20098
Subsystem of AGORA 1.03 Bifidobacterium angulatum DSM 20098, a genome-scale metabolic model of Bifidobacterium angulatum DSM 20098. It holds 52 reactions and 18 genes.

reaction | equation | compartment | EC | gene rule | PMID
Adenylate Kinase | AMP + ATP ⇌ 2 ADP | cytosol | 2.7.4.3 | 518635.5.peg.199 | -
adenylate kinase (Inorganic triphosphate) | AMP + triphosphate(5-) ⇌ ADP + Diphosphate | cytosol | 2.7.4.3 | 518635.5.peg.199 | -
Adentylate Kinase (GTP) | AMP + GTP ⇌ ADP + GDP | cytosol | 2.7.4.10, 2.7.4.4 | 518635.5.peg.199 | -
ADPribose Diphosphatase | ADPribose + H2O → AMP + 2 H+ + alpha-D-Ribose 5-phosphate | cytosol | 3.6.1.13 | 518635.5.peg.1153 | -
Adenylosuccinate Synthase | L-aspartate(1-) + GTP + IMP → N6-(1,2-Dicarboxyethyl)-AMP + GDP + 2 H+ + phosphate | cytosol | 6.3.4.4 | 518635.5.peg.269 | -
3, 5-Bisphosphate Nucleotidase | H2O + adenosine 3,5-bismonophosphate(4-) → AMP + phosphate | cytosol | 3.1.3.7, 3.1.3.97 | - | -
Cytidylate Kinase (CMP) | ATP + CMP ⇌ ADP + CDP | cytosol | 2.7.4.14, 2.7.4.25 | 518635.5.peg.914 | -
adenylate kinase (CTP) | AMP + CTP ⇌ ADP + CDP | cytosol | - | 518635.5.peg.199 | -
Nucleoside-Diphosphate Kinase (ATP:CDP) | ATP + CDP ⇌ ADP + CTP | cytosol | 2.7.4.6 | - | -
dCTP deaminase | CTP + H2O + H+ → Ammonium + UTP | cytosol | 3.5.4.13 | 518635.5.peg.366 | -
CTP Synthase (NH3) | ATP + Ammonium + UTP → ADP + CTP + 2 H+ + phosphate | cytosol | 6.3.4.2 | 518635.5.peg.1017 | -
ribonucleoside-triphosphate reductase (CTP) | CTP + Reduced thioredoxin → dCTP + H2O + Oxidized thioredoxin | cytosol | 1.17.4.2 | 518635.5.peg.1361 | -
adenylate kinase (dCTP) | AMP + dCTP ⇌ ADP + dCDP | cytosol | - | 518635.5.peg.199 | -
Cytidylate Kinase (dCMP) | ATP + dCMP ⇌ ADP + dCDP | cytosol | 2.7.4.13, 2.7.4.14, 2.7.4.25 | 518635.5.peg.914 | -
Nucleoside-Diphosphate Kinase (ATP:dCDP) | ATP + dCDP ⇌ ADP + dCTP | cytosol | 2.7.4.6 | - | -
dCTP deaminase | dCTP + H2O + H+ → dUTP + Ammonium | cytosol | 3.5.4.13 | 518635.5.peg.366 | -
adenylate kinase (dUTP) | AMP + dUTP ⇌ ADP + dUDP | cytosol | - | 518635.5.peg.199 | -
Nucleoside-Diphosphate Kinase (ATP:dUDP) | ATP + dUDP ⇌ ADP + dUTP | cytosol | 2.7.4.6 | - | -
ATP:dUMP Phosphotransferase | ATP + dUMP ⇌ ADP + dUDP | cytosol | - | 518635.5.peg.992 | -
Nucleoside-Diphosphate Kinase (ATP:UDP) | ATP + UDP ⇌ ADP + UTP | cytosol | 2.7.4.6 | - | -
ribonucleoside-triphosphate reductase (UTP) | Reduced thioredoxin + UTP → dUTP + H2O + Oxidized thioredoxin | cytosol | 1.17.4.2 | 518635.5.peg.1361 | -
Uridine triphosphate:AMP phosphotransferase | AMP + UTP ⇌ ADP + UDP | cytosol | - | 518635.5.peg.199 | -
Deoxyguanylate Kinase (dGMP:ATP) | ATP + dGMP ⇌ ADP + dGDP | cytosol | 2.7.4.12, 2.7.4.13, 2.7.4.8 | 518635.5.peg.659 | -
adenylate kinase (dGTP) | AMP + dGTP ⇌ ADP + dGDP | cytosol | - | 518635.5.peg.199 | -
Nucleoside-Diphosphate Kinase (ATP:dGDP) | ATP + dGDP ⇌ ADP + dGTP | cytosol | 2.7.4.6 | - | -
IMP Dehydrogenase | H2O + IMP + NAD+ → H+ + NADH + Xanthosine 5-phosphate | cytosol | 1.1.1.205 | 518635.5.peg.1604 or 518635.7.peg.881 | -
GMP Synthase | ATP + L-glutamine + H2O + Xanthosine 5-phosphate → AMP + L-glutamate(1-) + GMP + 2 H+ + Diphosphate | cytosol | 6.3.5.2 | 518635.5.peg.1137 or 518635.7.peg.1434 | -
Guanylate Kinase (GMP:ATP) | ATP + GMP ⇌ ADP + GDP | cytosol | 2.7.4.8 | 518635.5.peg.659 | -
guanylate kinase (GMPdATP) | dATP + GMP ⇌ dADP + GDP | cytosol | 2.7.4.8 | 518635.5.peg.659 | -
adenylate kinase (dATP) | AMP + dATP ⇌ ADP + dADP | cytosol | - | 518635.5.peg.199 | -
Nucleoside-Diphosphate Kinase (ATP:dADP) | ATP + dADP ⇌ ADP + dATP | cytosol | 2.7.4.6 | - | -
ATP:AMP Phosphotransferase Ec:2.7.4.11 | ATP + dAMP(2-) ⇌ ADP + dADP | cytosol | - | 518635.5.peg.199 | -
5-Nucleotidase (GMP) | GMP + H2O → Guanosine + phosphate | cytosol | 3.1.3.5 | - | -
Guanosine ribohydrolase | Guanosine + H2O → Guanine + D-ribose | cytosol | 3.2.2.1, 3.2.2.8 | 518635.5.peg.1307 or 518635.5.peg.546 | -
5-Nucleotidase (XMP) | H2O + Xanthosine 5-phosphate → phosphate + xanthosine | cytosol | 3.1.3.5 | - | -
Xanthosine hydrolase | H2O + xanthosine → D-ribose + Xanthine | cytosol | 3.2.2.1 | 518635.5.peg.1307 or 518635.5.peg.546 | -
Inosine hydrolase | H2O + Inosine → Hypoxanthine + D-ribose | cytosol | 3.2.2.1, 3.2.2.2, 3.2.2.8 | 518635.5.peg.1307 or 518635.5.peg.546 | -
Nucleoside-Diphosphate Kinase (ATP:GDP) | ATP + GDP ⇌ ADP + GTP | cytosol | 2.7.4.6 | - | -
5-Nucleotidase (dAMP) | dAMP(2-) + H2O → 2-deoxyadenosine + phosphate | cytosol | 3.1.3.5, 3.1.3.89 | - | -
Deoxyadenosine Deaminase | 2-deoxyadenosine + H2O + H+ → Deoxyinosine + Ammonium | cytosol | 3.5.4.4 | 518635.5.peg.1427 | -
5-Nucleotidase (AMP) | AMP + H2O → Adenosine + phosphate | cytosol | 3.1.3.5 | - | -
5-Nucleotidase (dGMP) | dGMP + H2O → Deoxyguanosine + phosphate | cytosol | 3.1.3.5, 3.1.3.89 | - | -
ribonucleoside-triphosphate reductase (ATP) | ATP + Reduced thioredoxin → dATP + H2O + Oxidized thioredoxin | cytosol | 1.17.4.2 | 518635.5.peg.1361 | -
ribonucleoside-triphosphate reductase (GTP) | GTP + Reduced thioredoxin → dGTP + H2O + Oxidized thioredoxin | cytosol | 1.17.4.2 | 518635.5.peg.1361 | -
Thymidylate Synthase | dUMP + 5,10-Methylenetetrahydrofolate → 7,8-Dihydrofolate + dTMP | cytosol | 2.1.1.45 | 518635.5.peg.150 | -
DTMP Kinase | ATP + dTMP → ADP + dTDP | cytosol | 2.7.4.12, 2.7.4.13, 2.7.4.9 | 518635.5.peg.1514 | -
adenylate kinase (dTTP) | AMP + dTTP ⇌ ADP + dTDP | cytosol | - | 518635.5.peg.199 | -
Nucleoside-Diphosphate Kinase (ATP:dTDP) | ATP + dTDP ⇌ ADP + dTTP | cytosol | 2.7.4.6 | - | -
Nucleoside triphosphate pyrophosphorylase (dttp) | dTTP + H2O → dTMP + H+ + Diphosphate | cytosol | 3.6.1.19, 3.6.1.9 | - | -
UMP Kinase | ATP + UMP ⇌ ADP + UDP | cytosol | 2.7.4.14, 2.7.4.22, 2.7.4.4 | 518635.5.peg.992 | -
ITPcytidine 5-phosphotransferase | Cytidine + ITP(3-) → CMP + H+ + IDP(3-) | cytosol | - | 518635.5.peg.914 | -
Nucleoside-Diphosphate Kinase (ATP:IDP) | ATP + IDP(3-) ⇌ ADP + ITP(3-) | cytosol | 2.7.4.6 | - | -